blankName (saracardoso/Metabolic_Models), a genome-scale metabolic model of Homo sapiens: subsystems with one or two reactions

Fatty acid desaturation (odd-chain)
- H+ + heptadecanoyl-CoA + NADPH + O2 → (10Z)-heptadecenoyl-CoA + 2 H2O + NADP+ in the cytosol. MAR02288 (EC 1.14.19.1), encoded by SCD or SCD5.
- H+ + heptadecanoyl-CoA + NADPH + O2 → 9-heptadecenoyl-CoA + 2 H2O + NADP+ in the cytosol. MAR02289 (EC 1.14.19.1), encoded by SCD or SCD5.

Lipoic acid metabolism
- H+ + lipoic acid + NADH ⇌ dihydrolipoate + NAD+ in the cytosol. MAR06397 (EC 1.8.1.4), encoded by DLD.

Beta oxidation of odd-chain fatty acids (peroxisomal)
- 10 CoA + 10 H2O + 10 NAD+ + 10 O2 + tricosanoyl-CoA → 10 acetyl-CoA + 10 H+ + 10 H2O2 + 10 NADH + propanoyl-CoA in the peroxisome. MAR03056, no gene assigned. PMID 16756494. Closed in the default model.

Urea cycle
- 2 ATP + CO2 + H2O + NH4+ → 2 ADP + carbamoyl-phosphate + 3 H+ + Pi in the mitochondria. Carbon-Dioxide:Ammonia Ligase (ADP-Forming, Carbamate-Phosphorylating) (EC 6.3.4.16), encoded by CPS1. PMID 15897806, 175068, 2893372, 3886433, 4347313, 7248316. Closed in the default model.
- 4-aminobutanal ⇌ 1-pyrroline + H2O in the cytosol. RE0691C, no gene assigned. PMID 10047787, 7040832.

Vitamin C metabolism
- monodehydroascorbate → dehydroascorbic acid + H+ in the cytosol. RE2898C (EC 1.1.1.188), no gene assigned. PMID 11160563.

Vitamin B2 metabolism
- FAD + H2O → AMP + 2 H+ + FMN in the extracellular. FAD Diphosphatase, encoded by ENPP1.

CoA catabolism
- H2O + CoA → Pi + dephospho-CoA in the extracellular. Lysosomal Acid Phosphorylase (CoA), no gene assigned. Closed in the default model.

Hippurate metabolism
- ATP + CoA + benzoate → AMP + PPi + Benzoyl Coenzyme A in the mitochondria. Benzoyl Coenzyme A Formation, no gene assigned. PMID 20849615, 23342949. Closed in the default model.
- glycine + Benzoyl Coenzyme A → CoA + H+ + hippurate in the mitochondria. Hippurate (Benzoylglycinate) Formation, no gene assigned. PMID 20849615, 23342949. Closed in the default model.